Reduced_model_CF_ZeLa_P6_Bio148 (LewisLabUCSD/iCHO3K): HYALURONAN METABOLISM
Organism: an organism or community that the file does not name
5 reactions and 9 genes.

reaction | equation | compartment | EC | gene rule | PMID
beta-glucuronidase, lysosomal | h2o + hyaluronan -> d-glucuronate + hyaluronan degradation product 1 | lysosome | - | Gusb or Hyal3 | -
beta-N-acetylhexosaminidase, lysosomal | h2o + hyaluronan degradation product 1 -> n-acetyl-d-glucosamine + hyaluronan biosynthesis, precursor 1 | lysosome | - | Hexa or (Hexa and LOC100756663 and LOC100756951 and LOC100766960) | -
beta-glucuronidase, lysosomal | 2 h2o + hyaluronan biosynthesis, precursor 1 -> n-acetyl-d-glucosamine + d-glucuronate | lysosome | - | Gusb | -
hyaluronan synthase | udp-d-glucuronate [cytosol] + udp-n-acetyl-d-glucosamine [cytosol] -> 2 H+ [cytosol] + 2 udp c9h11n2o12p2 [cytosol] + hyaluronan biosynthesis, precursor 1 [extracellular space] | several | - | Has2 or Has3 or LOC113833756 | -
hyaluronan synthase | udp-d-glucuronate [cytosol] + udp-n-acetyl-d-glucosamine [cytosol] + hyaluronan biosynthesis, precursor 1 [extracellular space] -> 2 H+ [cytosol] + 2 udp c9h11n2o12p2 [cytosol] + hyaluronan [extracellular space] | several | - | Has2 or Has3 or LOC113833756 | -